2702.164 (emmamglass/Gardnerella_Pangenome): Nicotinate and nicotinamide metabolism
Organism: Gardnerella vaginalis
13 reactions and 14 genes.
The model file names no subsystems; reactions are grouped by the subsystem or pathway that their identifiers have in BiGG, VMH, KEGG or MetaCyc, so a group may be only a fragment of its pathway.
Identifiers like nca:Noca_0613 are KEGG genes, often of other species, which seem to stand in for this genome's matching genes.

1. 2,6-dihydroxypseudooxynicotinehydrolase (rxn07346_c), EC 3.7.1.-, 3.7.1.19
   2,6-Dihydroxypseudooxynicotine + H2O <-> 4-Methylaminobutyrate + 2,6-Dihydroxypyridine + H+  (cytosol)
   Genes: nca:Noca_0613

2. NAD diphosphatase (rxn38181_c), EC 3.6.1.22, 3.6.1.9
   H2O + NAD -> AMP + 2 H+ + Nicotinamide ribonucleotide  (cytosol)
   Genes: poc:NCTC13071_01717

3. Nicotinamide ribonucleotide phosphohydrolase (rxn30860_c), EC 3.1.3.5
   Nicotinamide ribonucleotide + H2O <-> N-Ribosylnicotinamide + Phosphate  (cytosol)
   Genes: bih:BIP78_1623

4. N-ribosylnicotinamide ribohydrolase (rxn15165_c), EC 3.2.2.-, 3.2.2.1
   H2O + N-Ribosylnicotinamide -> Nicotinamide + beta-D-Ribofuranose + H+  (cytosol)
   Genes: gvh:HMPREF9231_1032 or gvg:HMPREF0421_21146 or gva:HMPREF0424_1044

5. Nicotinamidase (rxn38280_c), EC 3.5.1.19, 3.5.1.4
   H2O + Nicotinamide <-> NH3 + Niacin  (cytosol)
   Genes: tep:TepRe1_1603

6. Nicotinate Phosphoribosyltransferase (rxn31946_c), EC 2.4.2.11
   PPi + Nicotinate ribonucleotide <-> Niacin + PRPP  (cytosol)
   Genes: aaxa:NCTC10138_01451 or gvh:HMPREF9231_0401

7. Nicotinamide-D-ribonucleotide amidohydrolase (rxn01669_c), EC 3.5.1.42
   H2O + Nicotinamide ribonucleotide <-> NH3 + Nicotinate ribonucleotide  (cytosol)
   Genes: gvg:HMPREF0421_20869

8. Nicotinate D-ribonucleotide phosphohydrolase (rxn02400_c), EC 3.1.3.5
   Nicotinate ribonucleotide + H2O -> Nicotinate D-ribonucleoside + Phosphate  (cytosol)
   Genes: bih:BIP78_1623

9. Deamino-NAD+ nucleotidohydrolase (rxn02154_c), EC 3.6.1.22, 3.6.1.9
   Deamido-NAD + H2O <-> AMP + 2 H+ + Nicotinate ribonucleotide  (cytosol)
   Genes: poc:NCTC13071_01717

10. Atp:Nicotinamide-Nucleotide Adenylyltransferase, Nucleus (rxn35310_c), EC 2.7.7.1, 2.7.7.18
   ATP + Nicotinate ribonucleotide -> PPi + Deamido-NAD  (cytosol)
   Genes: gvg:HMPREF0421_20862 or mul:MUL_3692

11. Nad(+) Synthase (Glutamine-Hydrolysing) (rxn33083_c), EC 6.3.5.1
   H2O + ATP + L-Glutamine + Deamido-NAD -> NAD + PPi + AMP + L-Glutamate + 2 H+  (cytosol)
   Genes: gvg:HMPREF0421_20632

12. Atp:Nicotinamide-Nucleotide Adenylyltransferase, Nucleus (rxn35311_c), EC 2.7.7.1, 2.7.7.18
   ATP + Nicotinamide ribonucleotide <-> NAD + PPi  (cytosol)
   Genes: gvg:HMPREF0421_20862 or mul:MUL_3692

13. Rxnbwi-19.X (rxn38696_c), EC 2.7.1.23
   ATP + NAD <-> NADP + ADP + H+  (cytosol)
   Genes: gvg:HMPREF0421_20594